Fructose and mannose metabolism in Staphylococcus aureus M1466
Subsystem of AGORA2 Staphylococcus aureus M1466, a genome-scale metabolic model of Staphylococcus aureus M1466, version 2.01. It holds 6 reactions and 6 genes.

- D-Fructose 1-phosphate <=> Dihydroxyacetone phosphate + D-Glyceraldehyde in the cytosol. D-Fructose 1-Phosphate D-Glyceraldehyde-3-Phosphate-Lyase (EC 4.1.2.13), encoded by I896_RS07145. Rhea 30854; KEGG R02568; MetaNetX MNXR99460.
- ATP + D-Mannose => ADP + H+ + D-Mannose 6-phosphate in the cytosol. Hexokinase (D-Mannose:ATP) (EC 2.7.1.1, 2.7.1.7), no gene assigned. Rhea 11031; KEGG R01326; MetaNetX MNXR95795.
- D-Mannose 6-phosphate <=> D-Fructose 6-phosphate in the cytosol. Mannose-6-Phosphate Isomerase (EC 5.3.1.8), encoded by I896_RS09675 or I896_RS07235. KEGG R01819; MetaNetX MNXR101382.
- D-Mannitol 1-phosphate + NAD+ <=> D-Fructose 6-phosphate + H+ + NADH in the cytosol. mannitol-1-phosphate 5-dehydrogenase (EC 1.1.1.17), encoded by I896_RS07290. MetaNetX MNXR83262.
- D-Mannose 1-phosphate <=> D-Mannose 6-phosphate in the cytosol. Phosphomannomutase (EC 5.4.2.8), encoded by I896_RS08930. Rhea 11143; KEGG R01818; MetaNetX MNXR101729.
- ATP + D-Fructose => ADP + D-Fructose 6-phosphate + H+ in the cytosol. Hexokinase (D-Fructose:ATP) (EC 2.7.1.1, 2.7.1.4), encoded by I896_RS06700. KEGG R00867; MetaNetX MNXR100614.